One subsystem of SRR9274607.asm1 (Gibbons-Lab/2021_microbiome_course_data), a genome-scale metabolic model of an organism or community that the file does not name: 7 reactions and 4 genes.
The model file names no subsystems; reactions are grouped by the subsystem or pathway that their identifiers have in BiGG, VMH, KEGG or MetaCyc, so a group may be only a fragment of its pathway.

1. Acetate CoA ligase AMP-forming
   Acetate + ATP → Acetyl adenylate + Diphosphate  (cytosol)
   Genes: k141_1988_16

2. Acetyl adenylate CoA ligase AMP-forming
   Acetyl adenylate + Coenzyme A ⇌ Acetyl-CoA + AMP  (cytosol)
   Genes: k141_1988_16

3. Alpha-D-Glucose 1-epimerase
   D-Glucose ⇌ Beta-D-Glucose  (cytosol)

4. ATP D-glucose 6-phosphotransferase
   ATP + Beta-D-Glucose → ADP + Beta D glucose 6 phosphate + H+  (cytosol)
   Genes: k141_2188_26

5. Aldose 1-epimerase, EC 5.1.3.3
   Alpha D-glucose ⇌ D-Glucose  (cytosol)
   Genes: k141_39_2

6. Hexokinase (D-glucose:ATP)
   ATP + D-Glucose → ADP + D-Glucose 6-phosphate + H+  (cytosol)
   Genes: k141_2188_26

7. Ribokinase reversible
   ATP + D-Ribose → ADP + Alpha-D-Ribose 5-phosphate + H+  (cytosol)
   Genes: k141_1669_22

Subsystem: Carbohydrate Metabolism